One carbon pool by folate in Aster yellows witches'-broom phytoplasma (strain AYWB)
Subsystem of Path2Models BMID000000140978, a genome-scale metabolic model of Aster yellows witches'-broom phytoplasma (strain AYWB). It holds 10 reactions and 3 genes.
The model assigns no subsystems; reactions are grouped by the KEGG pathway of their KEGG reaction, so a group may be only a fragment of its pathway. Arrows are two-way because the pipeline did not curate directions.

reaction | equation | compartment | EC | gene rule | PMID
MNXR5095_i: 5,10-Methylenetetrahydrofolate:dUMP C-methyltransferase | (6R)-5,10-methylenetetrahydrofolate + dUMP <=> dTMP + dihydrofolate(2-) | intracellular | 2.1.1.45 | AYWB_430 | -
MNXR14705_i: 5,6,7,8-tetrahydrofolate:NAD+ oxidoreductase | H(+) + NADH(2-) + dihydrofolate(2-) <=> (6S)-5,6,7,8-tetrahydrofolate + NAD(+) | intracellular | 1.5.1.3 | AYWB_429 | -
MNXR14999_i: dihydrofolate:NAD+ oxidoreductase | H(+) + NADH(2-) + folate <=> dihydrofolate(2-) + NAD(+) | intracellular | 1.5.1.3 | AYWB_429 | -
MNXR1561_i: 5,6,7,8-tetrahydrofolate:NADP+ oxidoreductase | H(+) + dihydrofolate(2-) + NADPH <=> NADP(+) + (6S)-5,6,7,8-tetrahydrofolate | intracellular | 1.5.1.3 | AYWB_429 | -
MNXR2269_i: dihydrofolate:NADP+ oxidoreductase | H(+) + NADPH + folate <=> dihydrofolate(2-) + NADP(+) | intracellular | 1.5.1.3 | AYWB_429 | -
MNXR14707_i: 5,6,7,8-tetrahydrofolate:NADP+ oxidoreductase | 2 H(+) + 2 NADPH + folate <=> 2 NADP(+) + (6S)-5,6,7,8-tetrahydrofolate | intracellular | 1.5.1.3 | AYWB_429 | -
MNXR2619_i: 5,10-Methylenetetrahydrofolate:glycine hydroxymethyltransferase | (6R)-5,10-methylenetetrahydrofolate + H2O + glycine <=> L-serine + (6S)-5,6,7,8-tetrahydrofolate | intracellular | 2.1.2.1 | AYWB_538 | -
MNXR14706_i: 5,6,7,8-tetrahydrofolate:NAD+ oxidoreductase | 2 H(+) + 2 NADH(2-) + folate <=> (6S)-5,6,7,8-tetrahydrofolate + 2 NAD(+) | intracellular | 1.5.1.3 | AYWB_429 | -
MNXR14750_i: 5,10-Methylenetetrahydrofolate:D-alanine 2-hydroxymethyltransferase | D-alanine zwitterion + (6R)-5,10-methylenetetrahydrofolate + H2O <=> 2-methylserine zwitterion + (6S)-5,6,7,8-tetrahydrofolate | intracellular | 2.1.2.7 | AYWB_538 | -
MNXR55550_i: S-aminomethyldihydrolipoylprotein:(6S)-tetrahydrofolate aminomethyltransferase (ammonia-forming) | NH4(+) + dihydrolipoylprotein + (6R)-5,10-methylenetetrahydrofolate <=> (6S)-5,6,7,8-tetrahydrofolate + S(8)-aminomethyldihydrolipoylprotein | intracellular | 2.1.2.10 | AYWB_538 | -